A KEGG organism pathway
Organism: Ornithobacterium rhinotracheale ORT-UMN 88 (Prokaryotes > Bacteria > Bacteroidota > Ornithobacterium)
The steps and any description are KEGG's general ones. This genome's genes are matched to them by orthology.

## Reactions
- L-Leucine <=> 4-Methyl-2-oxopentanoate. L-Leucine + 2-Oxoglutarate <=> 4-Methyl-2-oxopentanoate + L-Glutamate (R01090, EC 2.6.1.42). Catalysed by branched-chain amino acid aminotransferase: Q785_02435, Q785_11555.
- Enzyme N6-(dihydrolipoyl)lysine => Enzyme N6-(lipoyl)lysine. Enzyme N6-(dihydrolipoyl)lysine + NAD+ <=> Enzyme N6-(lipoyl)lysine + NADH + H+ (R07618, EC 1.8.1.4). Catalysed by dihydrolipoyl dehydrogenase: Q785_09430, Q785_07150.
- 3-Methylcrotonyl-CoA => 3-Methylglutaconyl-CoA. ATP + 3-Methylcrotonyl-CoA + HCO3- <=> ADP + Orthophosphate + 3-Methylglutaconyl-CoA (R04138, EC 6.4.1.4). Catalysed by 3-methylcrotonyl-CoA carboxylase beta subunit: Q785_05020.
- L-Valine <=> 3-Methyl-2-oxobutanoic acid. L-Valine + 2-Oxoglutarate <=> 3-Methyl-2-oxobutanoic acid + L-Glutamate (R01214, EC 2.6.1.42). Catalysed by branched-chain amino acid aminotransferase: Q785_02435, Q785_11555.
- L-Isoleucine <=> (S)-3-Methyl-2-oxopentanoic acid. L-Isoleucine + 2-Oxoglutarate <=> (S)-3-Methyl-2-oxopentanoic acid + L-Glutamate (R02199, EC 2.6.1.42). Catalysed by branched-chain amino acid aminotransferase: Q785_02435, Q785_11555.

Name of this pathway: Valine, leucine and isoleucine degradation - Ornithobacterium rhinotracheale ORT-UMN 88
KEGG pathway ori00280
Class: Metabolism > Amino acid metabolism
